Reactions with no subsystem in Pseudomonas aeruginosa (strain ATCC 15692 / PAO1 / 1C / PRS 101 / LMG 12228) (part 4 of 4)
Subsystem of Path2Models BMID000000140909, a genome-scale metabolic model of Pseudomonas aeruginosa (strain ATCC 15692 / PAO1 / 1C / PRS 101 / LMG 12228). It holds 516 reactions and 468 genes.

396. MNXR20373_i, EC 2.7.1.6
   H(+) + alpha-D-galactose 1-phosphate(2-) + ADP <-> ATP + alpha-D-galactose  (intracellular)

397. MNXR24216_i, EC 3.2.2.20
   3-methyladenine + a DNA containing a purinic site <-> a DNA with alkylated adenine + H2O  (intracellular)
   Genes: MetaCyc_GCXG_189_MONOMER

398. MNXR61838_i, EC 5.99.1.3
   ATP + double-stranded DNA <-> a negatively supercoiled DNA + ADP + phosphate  (intracellular)
   Genes: MetaCyc_GCXG_183_MONOMER or MetaCyc_GCXG_3402_MONOMER

399. MNXR20040_i, EC 5.99.1.2
   a negatively supercoiled DNA <-> a relaxed DNA  (intracellular)
   Genes: MetaCyc_GCXG_3236_MONOMER or MetaCyc_GCXG_5244_MONOMER or MetaCyc_GCXG_5247_MONOMER

400. MNXR21944_i
   (12Z,15Z)-9,10-epoxyoctadeca-12,15-dienoate + H2O <-> (12Z,15Z)-9,10-dihydroxyoctadeca-12,15-dienoate  (intracellular)
   Genes: MetaCyc_GCXG_2299_MONOMER or MetaCyc_GCXG_3669_MONOMER or MetaCyc_GCXG_4236_MONOMER

401. MNXR61880_i, EC 2.3.2.8
   protein polypeptide chain + Arg-tRNA(Arg) <-> tRNA(Arg) + a [protein]-L-arginine  (intracellular)
   Genes: MetaCyc_GCXG_2834_MONOMER

402. MNXR19655_i, EC 3.1.22.4
   DNA combined with exogenous DNA to form a recombinational junction <-> resolution of recombinational junction formation of two intact strands  (intracellular)
   Genes: MetaCyc_GCXG_1164_MONOMER

403. MNXR24018_i
   a ThiI sulfur-carrier protein + a ThiS-ThiF acyl-disulfide <-> a ThiF protein + a ThiS-ThiI acyl-disulfide  (intracellular)

404. MNXR12826_i, EC 3.4.17.11
   H2O + folate <-> 4-\{[(2-amino-4-hydroxypteridin-6-yl)methyl]amino\}benzoate + glutamate(1-)  (intracellular)
   Genes: MetaCyc_GCXG_3006_MONOMER

405. MNXR55552_i, EC 2.7.6.5
   H(+) + guanosine 3',5'-bis(diphosphate) + AMP <-> ATP + GDP(2-)  (intracellular)

406. MNXR63988_i, EC 1.17.4.-
   H2O + dGDP + an oxidized NrdH glutaredoxin-like protein <-> GDP(2-) + a reduced NrdH glutaredoxin-like protein  (intracellular)

407. MNXR63986_i, EC 1.17.4.-
   UDP + a reduced NrdH glutaredoxin-like protein <-> H2O + dUDP + an oxidized NrdH glutaredoxin-like protein  (intracellular)

408. MNXR62119_i, EC 1.17.4.-
   CDP + an oxidized NrdH glutaredoxin-like protein <-> H2O + dCDP + a reduced NrdH glutaredoxin-like protein  (intracellular)

409. MNXR63987_i, EC 1.17.4.-
   H2O + dADP + an oxidized NrdH glutaredoxin-like protein <-> ADP + a reduced NrdH glutaredoxin-like protein  (intracellular)

410. MNXR20028_i, EC 4.2.99.18
   a 3'-terminal unsaturated sugar + a 5'-phosphopolynucleotide <-> a DNA containing abasic site  (intracellular)
   Genes: MetaCyc_GCXG_3735_MONOMER

411. beta-Lactamhydrolase, EC 3.5.2.6
   beta-lactam + H2O <-> a substituted β-amino acid  (intracellular)
   Genes: MetaCyc_GCXG_4352_MONOMER or MetaCyc_GCXG_5805_MONOMER
   KEGG R03743

412. MNXR20621_i, EC 1.11.1.7
   2 H2O + 2 a phenoxyl radical of a phenolic donor <-> a phenolic donor + hydrogen peroxide  (intracellular)
   Genes: MetaCyc_GCXG_2360_MONOMER or MetaCyc_GCXG_4478_MONOMER or MetaCyc_GCXG_4874_MONOMER

413. MNXR24190_i, EC 6.5.1.-
   a 3' half-tRNA molecule with a hydroxyl on its 5' end <-> a ligated tRNA  (intracellular)
   Genes: MetaCyc_GCXG_3084_MONOMER

414. MNXR56429_i, EC 3.1.3.3
   H(+) + serine zwitterion + phosphate <-> H(+) + O-phosphonatooxyserine(2-) + H2O  (intracellular)
   Genes: MetaCyc_GCXG_1964_MONOMER or MetaCyc_GCXG_5240_MONOMER

415. MNXR63909_i
   colanic acid + lipid A-core <-> MLPS + H2O  (intracellular)
   Genes: MetaCyc_GCXG_5279_MONOMER

416. MNXR61786_i, EC 3.4.21.89
   H2O + a peptide with a leader sequence <-> a leader sequence + a peptide  (intracellular)
   Genes: MetaCyc_GCXG_959_MONOMER

417. MNXR61739_i, EC 3.4.11.1, 3.4.11.14, 3.4.11.16, 3.4.11.9, 3.4.16.5, 3.4.17.1, 3.4.17.18, 3.4.17.19
   H2O + a peptide <-> an L-amino acid + a peptide  (intracellular)
   Genes: MetaCyc_GCXG_4073_MONOMER or MetaCyc_GCXG_5507_MONOMER

418. MNXR61958_i, EC 2.3.2.2
   5-L-glutamyl amino acid + a peptide <-> a (5-L-glutamyl)-L-peptide + an L-amino acid  (intracellular)
   Genes: MetaCyc_GCXG_343_MONOMER or MetaCyc_GCXG_542_MONOMER or MetaCyc_GCXG_1542_MONOMER

419. MNXR61747_i, EC 3.4.11.5
   L-proline + a peptide <-> a L-prolyl peptide + H2O  (intracellular)
   Genes: MetaCyc_GCXG_5360_MONOMER

420. MNXR61742_i, EC 3.4.11.15, 3.4.11.20, 3.4.11.21, 3.4.11.3, 3.4.11.6, 3.4.18.1, 3.4.21.-, 3.4.21.1, 3.4.21.10, 3.4.21.100, 3.4.21.102, 3.4.21.103, 3.4.21.106, 3.4.21.107, 3.4.21.108, 3.4.21.109, 3.4.21.112, 3.4.21.117, 3.4.21.118, 3.4.21.12, 3.4.21.19, 3.4.21.2, 3.4.21.20, 3.4.21.25, 3.4.21.26, 3.4.21.3, 3.4.21.34, 3.4.21.35, 3.4.21.36, 3.4.21.37, 3.4.21.39, 3.4.21.4, 3.4.21.48, 3.4.21.49, 3.4.21.50, 3.4.21.53, 3.4.21.57, 3.4.21.59, 3.4.21.61, 3.4.21.62, 3.4.21.63, 3.4.21.64, 3.4.21.65, 3.4.21.66, 3.4.21.67, 3.4.21.70, 3.4.21.71, 3.4.21.76, 3.4.21.78, 3.4.21.79, 3.4.21.80, 3.4.21.81, 3.4.21.82, 3.4.21.90, 3.4.21.91, 3.4.21.92, 3.4.21.93, 3.4.21.94, 3.4.21.96, 3.4.21.97, 3.4.21.99, 3.4.22.1, 3.4.22.10, 3.4.22.15, 3.4.22.16, 3.4.22.2, 3.4.22.25, 3.4.22.27, 3.4.22.3, 3.4.22.30, 3.4.22.31, 3.4.22.32, 3.4.22.33, 3.4.22.34, 3.4.22.35, 3.4.22.37, 3.4.22.38, 3.4.22.39, 3.4.22.41, 3.4.22.42, 3.4.22.43, 3.4.22.44, 3.4.22.46, 3.4.22.47, 3.4.22.48, 3.4.22.50, 3.4.22.51, 3.4.22.52, 3.4.22.6, 3.4.22.67, 3.4.22.7, 3.4.22.8, 3.4.23.1, 3.4.23.12, 3.4.23.16, 3.4.23.18, 3.4.23.19, 3.4.23.2, 3.4.23.20, 3.4.23.21, 3.4.23.22, 3.4.23.23, 3.4.23.24, 3.4.23.25, 3.4.23.26, 3.4.23.28, 3.4.23.29, 3.4.23.3, 3.4.23.30, 3.4.23.31, 3.4.23.32, 3.4.23.34, 3.4.23.40, 3.4.23.41, 3.4.23.42, 3.4.23.44, 3.4.23.47, 3.4.23.49, 3.4.23.5, 3.4.24.1, 3.4.24.11, 3.4.24.12, 3.4.24.15, 3.4.24.17, 3.4.24.18, 3.4.24.20, 3.4.24.21, 3.4.24.22, 3.4.24.23, 3.4.24.24, 3.4.24.25, 3.4.24.26, 3.4.24.27, 3.4.24.28, 3.4.24.29, 3.4.24.30, 3.4.24.31, 3.4.24.33, 3.4.24.34, 3.4.24.35, 3.4.24.36, 3.4.24.37, 3.4.24.38, 3.4.24.39, 3.4.24.40, 3.4.24.41, 3.4.24.42, 3.4.24.43, 3.4.24.44, 3.4.24.45, 3.4.24.46, 3.4.24.47, 3.4.24.48, 3.4.24.49, 3.4.24.50, 3.4.24.51, 3.4.24.52, 3.4.24.53, 3.4.24.54, 3.4.24.6, 3.4.24.60, 3.4.24.61, 3.4.24.62, 3.4.24.63, 3.4.24.65, 3.4.24.66, 3.4.24.67, 3.4.24.69, 3.4.24.72, 3.4.24.73, 3.4.24.74, 3.4.24.78, 3.4.24.81, 3.4.24.83, 3.4.24.85, 3.4.25.1, 5.3.4.1
   protein polypeptide chain <-> a peptide  (intracellular)
   Genes: MetaCyc_GCXG_957_MONOMER or MetaCyc_GCXG_3775_MONOMER

421. MNXR61806_i, EC 3.4.24.32, 3.5.1.28
   H2O + peptidoglycan <-> N-acetylmuramate + a peptide  (intracellular)
   Genes: MetaCyc_GCXG_5227_MONOMER or MetaCyc_GCXG_5829_MONOMER

422. L-Leucyl-tRNA:protein leucyltransferase, EC 2.3.2.6
   Leu-tRNA(Leu) + protein polypeptide chain <-> L-leucyl-protein + polynucleotide  (intracellular)
   Genes: MetaCyc_GCXG_2833_MONOMER
   KEGG R03813

423. MNXR63853_i
   polynucleotide <-> tRNA containing 5,6-dihydrouridine  (intracellular)
   Genes: MetaCyc_GCXG_3014_MONOMER

424. MNXR61873_i, EC 3.1.1.29
   H2O + N-substituted aminoacyl-tRNA <-> an N-substituted amino acid + polynucleotide  (intracellular)
   Genes: MetaCyc_GCXG_1062_MONOMER or MetaCyc_GCXG_4934_MONOMER

425. MNXR61929_i, EC 4.1.99.3
   cyclobutadipyrimidine <-> DNA-Adjacent-Pyrimidines  (intracellular)
   Genes: MetaCyc_GCXG_4921_MONOMER

426. MNXR5372_i, EC 2.7.1.17
   H(+) + D-xylulose 5-phosphate(2-) + ADP <-> ATP + D-xylulose  (intracellular)
   Genes: MetaCyc_GCXG_2556_MONOMER

427. MNXR32942_i, EC 5.3.1.5
   aldehydo-D-xylose <-> D-xylulose  (intracellular)

428. MNXR61837_i, EC 5.4.99.15
   linear maltodextrin <-> a maltooligosyl-trehalose  (intracellular)
   Genes: MetaCyc_GCXG_2375_MONOMER

429. ATP:D-hexose 6-phosphotransferase, EC 2.7.1.1
   H(+) + D-hexose 6-phosphate + ADP <-> D-hexose + ATP  (intracellular)
   Genes: MetaCyc_GCXG_3427_MONOMER
   KEGG R02848

430. MNXR63859_i, EC 3.1.11.5
   double-stranded DNA <-> a 5'-phosphooligonucleotide  (intracellular)
   Genes: MetaCyc_GCXG_4536_MONOMER or MetaCyc_GCXG_4537_MONOMER or MetaCyc_GCXG_4538_MONOMER

431. MNXR61645_i, EC 3.1.21.1
   double-stranded DNA <-> a 5' phosphodinucleotide + a 5'-phosphooligonucleotide  (intracellular)
   Genes: MetaCyc_GCXG_2967_MONOMER

432. ATP:streptomycin 3''-phosphotransferase, EC 2.7.1.87
   H(+) + streptomycin 3''-phosphate(1+) + ADP <-> streptomycin(3+) + ATP  (intracellular)
   Genes: MetaCyc_GCXG_2071_MONOMER
   KEGG R02227

433. MNXR21745_i, EC 5.4.99.24
   a 23S rRNA pseudouridine955/2504/2580 <-> a 23S rRNA uridine955/2504/2580  (intracellular)
   Genes: MetaCyc_GCXG_3200_MONOMER

434. ATP:protein phosphotransferase, EC 2.7.1.13, 2.7.11.1, 2.7.11.10, 2.7.11.11, 2.7.11.12, 2.7.11.13, 2.7.11.17, 2.7.11.21, 2.7.11.22, 2.7.11.24, 2.7.11.25, 2.7.11.30, 2.7.11.8, 2.7.11.9, 2.7.12.1, 2.7.12.2
   ATP + protein polypeptide chain <-> a phosphoprotein + ADP  (intracellular)
   Genes: MetaCyc_GCXG_253_MONOMER or MetaCyc_GCXG_668_MONOMER or MetaCyc_GCXG_1990_MONOMER
   KEGG R00162

435. MNXR61689_i, EC 3.2.1.14
   H2O + chitin <-> chitodextrin  (intracellular)
   Genes: MetaCyc_GCXG_2513_MONOMER

436. MNXR58824_i, EC 2.7.1.167
   H(+) + D-glycero-beta-D-manno-heptose 1,7-bisphosphate + ADP <-> D-glycero-D-manno-heptose 7-phosphate + ATP  (intracellular)

437. D-glycero-beta-D-manno-heptose-7-phosphate aldose-ketose-isomerase, EC 5.3.1.28
   sedoheptulose 7-phosphate(2-) <-> D-glycero-D-manno-heptose 7-phosphate  (intracellular)
   Genes: MetaCyc_GCXG_4680_MONOMER
   KEGG R09768

438. MNXR61951_i, EC 2.4.1.-
   H(+) + dTDP + alpha-D-FucNAc4-(1->4)-beta-D-ManNAcA-(1->4)-D-GlcNAc-undecaprenyl diphosphate <-> beta-D-ManNAcA-(1->4)-alpha-D-GlcNAc-1-diphospho-ditrans,octacis-undecaprenol + dTDP-4-acetamido-4,6-dideoxy-D-galactose  (intracellular)

439. MNXR24139_i, EC 3.2.2.23
   an AP(apurinic or apyrimidinic) site created by glycosylic bond cleavage <-> a damaged DNA (purine or pyrimidine)  (intracellular)
   Genes: MetaCyc_GCXG_538_MONOMER

440. Choline sulfate sulfohydrolase, EC 3.1.6.6
   H(+) + sulfate + choline <-> choline sulfate + H2O  (intracellular)
   Genes: MetaCyc_GCXG_210_MONOMER
   KEGG R01028

441. D-arabinose-5-phosphate aldose-ketose-isomerase, EC 5.3.1.13
   D-arabinose 5-phosphate <-> D-ribulose 5-phosphate(2-)  (intracellular)
   Genes: MetaCyc_GCXG_4713_MONOMER
   KEGG R01530

442. MNXR63918_i, EC 3.1.2.-
   H2O + 3-trans,5-cis-tetradecadienoyl-CoA <-> H(+) + CoA + 3-trans,5-cis-tetradecadienoate  (intracellular)
   Genes: MetaCyc_GCXG_4184_MONOMER

443. MNXR63203_i
   H(+) + 3-hydroxyadipyl-CoA <-> 3,6-lactone of 3-hydroxyadinyl-CoA + H2O  (intracellular)

444. MNXR63919_i
   3-trans,5-cis-tetradecadienoyl-CoA <-> 2-trans,5-cis-tetradecadienoyl-CoA  (intracellular)

445. MNXR24269_i
   H2O + 2-trans,5-cis-tetradecadienoyl-CoA <-> 3-hydroxy-5-cis-tetradecenoyl-CoA  (intracellular)
   Genes: MetaCyc_GCXG_936_MONOMER or MetaCyc_GCXG_1443_MONOMER or MetaCyc_GCXG_1836_MONOMER or MetaCyc_GCXG_1955_MONOMER or MetaCyc_GCXG_2034_MONOMER or MetaCyc_GCXG_3063_MONOMER or MetaCyc_GCXG_3666_MONOMER or MetaCyc_GCXG_3831_MONOMER

446. MNXR24432_i, EC 3.1.3.12
   alpha,alpha'-trehalose 6-mycolate + phosphate <-> 6-O-mycolyl-trehalose-6-phosphate + H2O  (intracellular)

447. MNXR24570_i
   6-O-mycolyl-trehalose-6-phosphate + D-mannopyranosyl-1-phosphoheptaprenol <-> 6-O-mycolyl-β-D-mannopyranosyl-1-phosphoheptaprenol + alpha,alpha-trehalose 6-phosphate(2-)  (intracellular)

448. MNXR24572_i
   6-O-trans-methoxy-mycolyl-β-D-mannopyranosyl-1-phosphoheptaprenol + alpha,alpha-trehalose 6-phosphate(2-) <-> 6-O-trans-methoxy-mycolyl-trehalose-6-phosphate + D-mannopyranosyl-1-phosphoheptaprenol  (intracellular)

449. MNXR24434_i, EC 3.1.3.12
   trehalose-trans-methoxy-mono-mycolate + phosphate <-> 6-O-trans-methoxy-mycolyl-trehalose-6-phosphate + H2O  (intracellular)

450. MNXR24573_i
   6-O-cis-keto-mycolyl-β-D-mannopyranosyl-1-phosphoheptaprenol + alpha,alpha-trehalose 6-phosphate(2-) <-> 6-O-cis-keto-mycolyl-trehalose-6-phosphate + D-mannopyranosyl-1-phosphoheptaprenol  (intracellular)

451. MNXR24435_i, EC 3.1.3.12
   trehalose-cis-keto-mono-mycolate + phosphate <-> 6-O-cis-keto-mycolyl-trehalose-6-phosphate + H2O  (intracellular)

452. MNXR24571_i
   6-O-cis-methoxy-mycolyl-β-D-mannopyranosyl-1-phosphoheptaprenol + alpha,alpha-trehalose 6-phosphate(2-) <-> 6-O-cis-methoxy-mycolyl-trehalose-6-phosphate + D-mannopyranosyl-1-phosphoheptaprenol  (intracellular)

453. MNXR24433_i, EC 3.1.3.12
   trehalose-cis-methoxy-mono-mycolate + phosphate <-> 6-O-cis-methoxy-mycolyl-trehalose-6-phosphate + H2O  (intracellular)

454. MNXR24574_i
   6-O-trans-keto-mycolyl-β-D-mannopyranosyl-1-phosphoheptaprenol + alpha,alpha-trehalose 6-phosphate(2-) <-> 6-O-trans-keto-mycolyl-trehalose-6-phosphate + D-mannopyranosyl-1-phosphoheptaprenol  (intracellular)

455. MNXR24436_i, EC 3.1.3.12
   trehalose-trans-keto-mono-mycolate + phosphate <-> 6-O-trans-keto-mycolyl-trehalose-6-phosphate + H2O  (intracellular)

456. MNXR24149_i, EC 3.5.2.-
   H2O + phenylhydantoin <-> corresponding carbamoyl amino acid  (intracellular)
   Genes: MetaCyc_GCXG_622_MONOMER

457. MNXR61477_i, EC 3.8.1.10, 3.8.1.2
   H2O + an (S)-2-haloacid <-> (R)-2-hydroxyacid + halide  (intracellular)
   Genes: MetaCyc_GCXG_1001_MONOMER

458. MNXR63871_i
   ADP + single-stranded DNA + phosphate <-> a supercoiled duplex DNA + ATP  (intracellular)
   Genes: MetaCyc_GCXG_1247_MONOMER or MetaCyc_GCXG_3508_MONOMER or MetaCyc_GCXG_3582_MONOMER or MetaCyc_GCXG_5209_MONOMER or MetaCyc_GCXG_5630_MONOMER

459. MNXR62102_i, EC 2.5.1.17
   ATP + cob(I)yrinate a,c-diamide <-> adenosylcob(III)yrinate a,c-diamide + triphosphate(4-)  (intracellular)
   Genes: MetaCyc_GCXG_1475_MONOMER

460. MNXR21181_i
   4 H2O + 2 a peptidoglycan dimer (mycobacteria) <-> H(+) + a peptidoglycan with L,D cross-links (mycobacteria) + 4 D-alanine zwitterion + ω, mono-trans,octa-cis-decaprenyl diphosphate  (intracellular)

461. MNXR21182_i
   4 H2O + 2 a peptidoglycan dimer (mycobacteria) <-> H(+) + a peptidoglycan with D,D cross-links (mycobacteria) + 4 D-alanine zwitterion + ω, mono-trans,octa-cis-decaprenyl diphosphate  (intracellular)
   Genes: MetaCyc_GCXG_4968_MONOMER

462. MNXR21372_i, EC 2.4.1.-
   H(+) + ω, mono-trans,octa-cis-decaprenyl diphosphate + a peptidoglycan dimer (mycobacteria) <-> 2 N-acetylglucosamine--N-acetylmuramyl-(pentapeptide) pyrophosphoryl-decaprenol  (intracellular)
   Genes: MetaCyc_GCXG_4968_MONOMER

463. MNXR26737_i, EC 3.4.17.13
   H2O + L-alanyl-gamma-D-glutamyl-meso-diaminopimelate-D-alanine <-> L-alanyl-gamma-D-glutamyl-meso-diaminopimelate + D-alanine zwitterion  (intracellular)
   Genes: MetaCyc_GCXG_5481_MONOMER

464. MNXR62348_i, EC 3.4.16.4
   a peptidoglycan dimer (meso-diaminopimelate containing) + 2 H2O <-> a peptidoglycan with D,D cross-links (meso-diaminopimelate containing) + 2 D-alanine zwitterion + Undecaprenyl diphosphate  (intracellular)
   Genes: MetaCyc_GCXG_4672_MONOMER

465. MNXR19851_i, EC 3.4.16.4
   D-alanine zwitterion + a N-acetylglucosamine--N-acetylmuramyl-(tetrapeptide) pyrophosphoryl-undecaprenol <-> a lipid II + H2O  (intracellular)
   Genes: MetaCyc_GCXG_4241_MONOMER

466. MNXR19855_i, EC 3.4.17.13
   D-alanine zwitterion + N-Acetyl-D-glucosaminyl-N-acetylmuramoyl-L-Ala-D-glutamyl-6-carboxy-L-lysine <-> N-Acetyl-D-glucosaminyl-N-acetylmuramoyl-L-Ala-D-glutamyl-6-carboxy-L-lysyl-D-alanine + H2O  (intracellular)
   Genes: MetaCyc_GCXG_5481_MONOMER

467. MNXR63920_i, EC 2.4.1.129
   H(+) + a peptidoglycan dimer (meso-diaminopimelate containing) + Undecaprenyl diphosphate <-> 2 N-acetylmuramoyl-L-alanyl-D-glutamyl-meso-2,6-diaminopimelyl-D-alanyl-D-alanine-diphosphoundecaprenyl-N-acetylglucosamine  (intracellular)

468. MNXR61525_i, EC 2.4.1.129
   undecaprenyldiphosphonato-N-acetyl-(N-acetylglucosaminyl)muramoyl-L-alanyl-gamma-D-glutamyl-L-lysyl-D-alanyl-D-alanine + peptidoglycan <-> peptidoglycan + Undecaprenyl diphosphate  (intracellular)

469. MNXR5103_i, EC 2.7.1.89
   H(+) + thiamine(1+) monophosphate(2-) + ADP <-> ATP + thiamine(1+)  (intracellular)

470. ATP:1,6-anhydro-N-acetylmuramate 6-phosphotransferase, EC 2.7.1.170
   H2O + 1,6-anhydro-N-acetyl-beta-muramate + ATP <-> H(+) + N-acetyl-beta-muramate 6-phosphate + ADP  (intracellular)
   Genes: MetaCyc_GCXG_850_MONOMER
   KEGG R09640

471. MNXR20567_i, EC 2.7.1.59
   H(+) + N-acetyl-D-glucosamine 6-phosphate + ADP <-> N-acetyl-beta-D-glucosamine + ATP  (intracellular)

472. 3-mercaptopyruvate:cyanide sulfurtransferase, EC 2.8.1.2
   H(+) + pyruvate + isothiocyanic acid <-> H(+) + 3-mercaptopyruvate + hydrogen cyanide  (intracellular)
   Genes: MetaCyc_GCXG_1495_MONOMER
   KEGG R03106

473. MNXR61833_i, EC 4.2.2.3
   alginate <-> oligosaccharides with 4-deoxy-α-L-erythro-hex-4-enopyranuronosyl end  (intracellular)
   Genes: MetaCyc_GCXG_3787_MONOMER

474. MNXR23916_i
   a 3-amino-8-[(2E)-2,4-dimethyl-5-oxohex-2-enoyl]-5,7-dihydroxy-6-methyl-1,4,5,6-tetrahydronaphthalene-1,4-dione -[PKS-acp] <-> a 8-(3-amino-5-hydroxyphenyl)-8-hydroxy-3,7-dimethyloctane-2,4,6-trione -[PKS-acp]  (intracellular)

475. MNXR23544_i
   2 H(+) + GDP-4-dehydro-6-deoxy-alpha-D-mannose(2-) <-> GDP-4-dehydro-3,6-dideoxymannose + H2O  (intracellular)

476. MNXR62465_i
   H(+) + dTDP + a di-rhamnolipid <-> a mono-rhamnolipid + dTDP-6-deoxy-beta-L-mannose  (intracellular)
   Genes: MetaCyc_GCXG_1333_MONOMER

477. MNXR62464_i
   H(+) + a mono-rhamnolipid + dTDP <-> dTDP-6-deoxy-beta-L-mannose + a 3-(3-hydroxyalkanoyloxy)alkanoate  (intracellular)

478. MNXR24228_i, EC 3.5.1.28
   GlcNAc-1,6-anhMurNAc-L-Ala-γ-D-Glu-DAP-D-Ala + H2O <-> N-acetyl-β-D-glucosamine(anhydrous)-N-acetylmuramate + L-alanyl-gamma-D-glutamyl-meso-diaminopimelate-D-alanine  (intracellular)
   Genes: MetaCyc_GCXG_5227_MONOMER or MetaCyc_GCXG_5829_MONOMER

479. MNXR61609_i, EC 2.7.1.156
   H(+) + a purine diphosphate + adenosylcobinamide phosphate(1-) <-> a purine triphosphate + adenosylcobinamide  (intracellular)
   Genes: MetaCyc_GCXG_1481_MONOMER

480. MNXR63884_i, EC 3.2.1.33
   H2O + limit dextrin <-> alpha-maltotetraose + a debranched limit dextrin  (intracellular)

481. MNXR37145_i, EC 2.4.1.1
   alpha-maltotetraose + alpha-D-glucose 1-phosphate(2-) <-> glycogen + phosphate  (intracellular)
   Genes: MetaCyc_GCXG_2357_MONOMER

482. MNXR22897_i, EC 2.4.1.18
   glycogen <-> a glucosylated glycogenin  (intracellular)
   Genes: MetaCyc_GCXG_2366_MONOMER

483. MNXR61970_i, EC 2.4.1.18
   alpha-D-glucose <-> glycogen  (intracellular)
   Genes: MetaCyc_GCXG_2366_MONOMER

484. MNXR61973_i, EC 2.4.1.1
   limit dextrin + alpha-D-glucose 1-phosphate(2-) <-> glycogen + phosphate  (intracellular)
   Genes: MetaCyc_GCXG_2357_MONOMER

485. MNXR39737_i, EC 2.4.1.1
   alpha-maltotriose + alpha-D-glucose 1-phosphate(2-) <-> alpha-maltotetraose + phosphate  (intracellular)

486. MNXR39730_i, EC 2.4.1.25
   beta-D-glucose + alpha-maltotetraose <-> alpha-maltotriose + beta-maltose  (intracellular)

487. MNXR39720_i, EC 3.2.1.20
   H2O + alpha-maltotriose <-> beta-maltose + alpha-D-glucose  (intracellular)

488. MNXR61972_i, EC 2.4.1.21
   ADP + alpha-D-glucose <-> ADP-D-glucose + alpha-D-glucose  (intracellular)
   Genes: MetaCyc_GCXG_2378_MONOMER

489. MNXR63373_i, EC 2.4.1.18
   alpha-D-glucose <-> starch  (intracellular)
   Genes: MetaCyc_GCXG_2366_MONOMER

490. MNXR13851_i, EC 3.2.1.28
   beta-D-glucose + alpha-D-glucose <-> alpha,alpha-trehalose + H2O  (intracellular)
   Genes: MetaCyc_GCXG_2628_MONOMER

491. MNXR24444_i, EC 2.3.1.-
   alpha,alpha'-trehalose 6-mycolate + a mycobacterial arabinogalactan <-> mycolyl-arabinogalactan-peptidoglycan complex + alpha,alpha-trehalose  (intracellular)

492. MNXR24447_i, EC 2.3.1.-
   arabinogalactan-cis-keto-mycolate + alpha,alpha-trehalose <-> a mycobacterial arabinogalactan + trehalose-cis-keto-mono-mycolate  (intracellular)

493. MNXR24446_i, EC 2.3.1.-
   arabinogalactan-trans-methoxy-mycolate + alpha,alpha-trehalose <-> a mycobacterial arabinogalactan + trehalose-trans-methoxy-mono-mycolate  (intracellular)

494. MNXR24448_i, EC 2.3.1.-
   arabinogalactan-trans-keto-mycolate + alpha,alpha-trehalose <-> a mycobacterial arabinogalactan + trehalose-trans-keto-mono-mycolate  (intracellular)

495. MNXR24445_i, EC 2.3.1.-
   arabinogalactan-cis-methoxy-mycolate + alpha,alpha-trehalose <-> a mycobacterial arabinogalactan + trehalose-cis-methoxy-mono-mycolate  (intracellular)

496. MNXR63885_i, EC 2.4.1.1
   phosphate + alpha-D-glucose <-> alpha-D-glucose 1-phosphate(2-) + alpha-D-glucose  (intracellular)
   Genes: MetaCyc_GCXG_2357_MONOMER

497. MNXR37313_i
   beta-D-glucose 1-phosphate(2-) <-> alpha-D-glucose 1-phosphate(2-)  (intracellular)

498. MNXR61487_i, EC 2.1.1.63
   a DNA containing 6-O-methylguanine + peptidyl-cysteine <-> DNA (without 6-O-methylguanine) + a protein-S-methyl-L-cysteine  (intracellular)
   Genes: MetaCyc_GCXG_2331_MONOMER

499. aryl-sulfate sulfohydrolase, EC 3.1.6.1
   H(+) + phenol + sulfate <-> aryl sulfate + H2O  (intracellular)
   Genes: MetaCyc_GCXG_2546_MONOMER
   KEGG R01243

500. MNXR49336_i, EC 5.2.1.8
   peptidylproline (ω = 180) <-> peptidylproline (ω = 0)  (intracellular)
   Genes: MetaCyc_GCXG_778_MONOMER or MetaCyc_GCXG_888_MONOMER or MetaCyc_GCXG_1031_MONOMER or MetaCyc_GCXG_2001_MONOMER or MetaCyc_GCXG_2018_MONOMER or MetaCyc_GCXG_2209_MONOMER or MetaCyc_GCXG_3461_MONOMER or MetaCyc_GCXG_3496_MONOMER or MetaCyc_GCXG_3958_MONOMER or MetaCyc_GCXG_4113_MONOMER or MetaCyc_GCXG_4418_MONOMER or MetaCyc_GCXG_4818_MONOMER or MetaCyc_GCXG_4832_MONOMER or MetaCyc_GCXG_5538_MONOMER

501. MNXR21945_i
   H2O + (9Z,15Z)-12,13-epoxy-octadeca-9,15-dienoate <-> (9Z,15Z)-12,13-dihydroxyoctadeca-9,15-dienoate  (intracellular)
   Genes: MetaCyc_GCXG_2299_MONOMER or MetaCyc_GCXG_3669_MONOMER or MetaCyc_GCXG_4236_MONOMER

502. MNXR48354_i, EC 5.4.99.12
   a tRNA pseudouridine38-40 <-> a tRNA uridine38-40  (intracellular)
   Genes: MetaCyc_GCXG_3343_MONOMER or MetaCyc_GCXG_3480_MONOMER or MetaCyc_GCXG_3867_MONOMER or MetaCyc_GCXG_4210_MONOMER or MetaCyc_GCXG_4804_MONOMER or MetaCyc_GCXG_5016_MONOMER

503. L-threo-3-Phenylserine benzaldehyde-lyase (glycine-forming), EC 4.1.2.26
   glycine + benzaldehyde <-> L-threo-3-phenylserine zwitterion  (intracellular)
   Genes: MetaCyc_GCXG_5703_MONOMER
   KEGG R01766

504. MNXR49853_i, EC 3.4.-.-
   H2O + peptidoglycan D-alanyl-DAP crosslink <-> peptidoglycan tetrapeptide, glycan chain 1 + peptidoglycan tetrapeptide, glycan chain 2  (intracellular)
   Genes: MetaCyc_GCXG_1063_MONOMER

505. MNXR21669_i, EC 4.2.1.-
   H2O + 5-chloro-4-hydroxy-2-oxopentanoate <-> 5-chloro-5-deoxy-D-ribonate  (intracellular)
   Genes: MetaCyc_GCXG_534_MONOMER

506. cyclic bis(3->5')diguanylate 3-guanylylhydrolase, EC 3.1.4.52
   H2O + c-di-GMP(2-) <-> H(+) + pGpG(3-)  (intracellular)
   Genes: MetaCyc_GCXG_4350_MONOMER or MetaCyc_GCXG_5058_MONOMER
   KEGG R08991

507. MNXR20666_i, EC 3.1.3.48
   H2O + a protein-L-tyrosine phosphate <-> a [protein]-L-tyrosine + phosphate  (intracellular)
   Genes: MetaCyc_GCXG_3203_MONOMER or MetaCyc_GCXG_4127_MONOMER

508. BIOMASS_REACTION
   glycine + L-tyrosine zwitterion + L-aspartate(1-) + L-lysinium(1+) + L-threonine zwitterion + L-isoleucine zwitterion + L-leucine zwitterion + L-valine zwitterion + L-argininium(1+) + L-asparagine zwitterion + glutamate(1-) + L-glutamine zwitterion + L-proline + L-histidine zwitterion + L-alanine zwitterion + L-serine + L-cysteine zwitterion + L-methionine zwitterion + L-phenylalanine + L-tryptophan zwitterion + AMP + GMP(3-) + CMP + UMP(2-) + dAMP + dGMP(2-) + dCMP(2-) + dTMP + glycogen + ATP -> ADP + phosphate + biomass  (biomass)

509. MNXR20759_i, EC 5.3.2.5
   H(+) + 5-(methylsulfanyl)-2,3-dioxopentyl phosphate(2-) <-> 5-(methylsulfanyl)-2,3-dioxopentyl phosphate(2-)  (intracellular)

510. MNXR21244_i
   10-formyltetrahydrofolate(2-) + N5-hydroxy-L-ornithine <-> N5-formyl-N5-hydroxy-L-ornithine + (6S)-5,6,7,8-tetrahydrofolate  (intracellular)
   Genes: MetaCyc_GCXG_2609_MONOMER

511. MNXR62026_i, EC 2.1.2.9
   (6S)-5,6,7,8-tetrahydrofolate + N-formylmethionyl-tRNA(fMet) <-> 10-formyltetrahydrofolate(2-) + L-methionyl-tRNA(fMet)  (intracellular)
   Genes: MetaCyc_GCXG_197_MONOMER

512. MNXR20341_i, EC 3.6.1.11
   H2O + long chain polyphosphate <-> long chain polyphosphate + phosphate  (intracellular)
   Genes: MetaCyc_GCXG_5525_MONOMER

513. MNXR20651_i, EC 2.7.4.1
   ATP + long chain polyphosphate <-> long chain polyphosphate + ADP  (intracellular)
   Genes: MetaCyc_GCXG_5526_MONOMER

514. MNXR19827_i, EC 3.4.11.-, 3.4.11.2, 3.4.21.-
   polypeptide <-> 2 polypeptide  (intracellular)
   Genes: MetaCyc_GCXG_957_MONOMER or MetaCyc_GCXG_3775_MONOMER or MetaCyc_GCXG_3309_MONOMER

515. MNXR6708_i, EC 5.3.3.10
   (3E)-5-oxopent-3-ene-1,2,5-tricarboxylate <-> (3E)-5-oxopent-3-ene-1,2,5-tricarboxylate  (intracellular)
   Genes: MetaCyc_GCXG_4367_MONOMER

516. MNXR20022_i, EC 4.2.2.22
   Δ4,5-unsaturated trigalacturonate + a pectate <-> a pectate  (intracellular)
   Genes: MetaCyc_GCXG_3290_MONOMER